One subsystem of 378_genome (pavan-kumar-s/community_modelling), a genome-scale metabolic model of an organism or community that the file does not name: 9 reactions and 7 genes.

- Pyruvate + H+ + TPP → CO2 + 2-Hydroxyethyl-ThPP in the cytosol. pyruvate:thiamin diphosphate acetaldehydetransferase (decarboxylating) (EC 2.2.1.6, 4.1.3.18), encoded by NODE_1_2196092_2194413.
- Pyruvate + NAD + CoA → CO2 + NADH + Acetyl-CoA in the cytosol. pyruvate:NAD+ 2-oxidoreductase (CoA-acetylating) (EC 1.8.1.4, 1.6.4.3), encoded by NODE_1_475430_474087 or NODE_1_379679_381013 or NODE_1_473199_471877 or NODE_2_798226_799566.
- Acetyl-CoA + Dihydrolipoamide ⇌ CoA + S-Acetyldihydrolipoamide in the cytosol. acetyl-CoA:enzyme N6-(dihydrolipoyl)lysine S-acetyltransferase (EC 2.3.1.12), encoded by NODE_1_473199_471877.
- NAD + Glycine + Tetrahydrofolate → CO2 + NADH + NH3 + 5-10-Methylenetetrahydrofolate in the cytosol. glycine synthase (EC 1.4.4.2), encoded by NODE_1_1589073_1591916 or NODE_1_475430_474087 or NODE_1_379679_381013 or NODE_2_798226_799566 or NODE_4_173908_174990.
- NAD + Dihydrolipoamide ⇌ H+ + NADH + Lipoamide in the cytosol. Dihydrolipoamide:NAD+ oxidoreductase (EC 1.8.1.4, 1.6.4.3), encoded by NODE_1_475430_474087 or NODE_1_379679_381013 or NODE_2_798226_799566.
- H+ + NAD + CoA + 2-Oxoadipate → CO2 + NADH + Glutaryl-CoA in the cytosol. 2-oxoadipate dehydrogenase complex (EC 1.8.1.4, 1.6.4.3), encoded by NODE_1_475430_474087 or NODE_1_473199_471877 or NODE_1_379679_381013 or NODE_2_798226_799566.
- NAD + Dihydrolipolprotein ⇌ H+ + NADH + Lipoylprotein in the cytosol. dihydrolipoylprotein:NAD+ oxidoreductase (EC 1.8.1.4, 1.6.4.3), encoded by NODE_1_475430_474087 or NODE_1_379679_381013 or NODE_2_798226_799566.
- NAD + 2-Oxoglutarate + CoA → CO2 + NADH + Succinyl-CoA in the cytosol. 2-Oxoglutarate dehydrogenase complex (EC 1.8.1.4, 1.6.4.3), encoded by NODE_1_475430_474087 or NODE_1_473199_471877 or NODE_1_379679_381013 or NODE_2_798226_799566.
- NAD + Dihydrolipoamide-E ⇌ H+ + NADH + Enzyme N6-(lipoyl)lysine in the cytosol. enzyme N6-(dihydrolipoyl)lysine:NAD+ oxidoreductase (EC 1.8.1.4, 1.6.4.3), encoded by NODE_1_475430_474087 or NODE_1_379679_381013 or NODE_2_798226_799566.

Genes: NODE_1_2196092_2194413, NODE_1_475430_474087, NODE_1_379679_381013, NODE_1_473199_471877, NODE_2_798226_799566, NODE_1_1589073_1591916, NODE_4_173908_174990

Subsystem: pyruvate decarboxylation to acetyl CoA